One subsystem of Path2Models BMID000000140901, a genome-scale metabolic model of Nitrosococcus oceani (strain ATCC 19707 / NCIMB 11848): 13 reactions and 19 genes.
The model assigns no subsystems; reactions are grouped by the KEGG pathway of their KEGG reaction, so a group may be only a fragment of its pathway. Arrows are two-way because the pipeline did not curate directions.

- CoA + acetoacetyl-CoA(4-) <-> 2 acetyl-CoA(4-) in the intracellular. Acetyl-CoA:acetyl-CoA C-acetyltransferase (EC 2.3.1.16, 2.3.1.9), encoded by Noc_0827 or Noc_1891. KEGG R00238.
- H(+) + malonyl-CoA(5-) + ADP + phosphate <-> acetyl-CoA(4-) + ATP + bicarbonate in the intracellular. Acetyl-CoA:carbon-dioxide ligase (ADP-forming) (EC 6.4.1.2), encoded by Noc_0848 or Noc_1022 or Noc_1051 or Noc_1052. KEGG R00742.
- H2O + acryloyl-CoA(4-) <-> 3-hydroxypropanoyl-CoA(4-) in the intracellular. 3-Hydroxypropionyl-CoA hydro-lyase (EC 4.2.1.116, 4.2.1.17), encoded by Noc_0826 or Noc_1733. KEGG R03045.
- H(+) + AMP + propionyl-CoA(4-) <-> CoA + propanoyl-AMP(1-) in the intracellular. Propionyladenylate:CoA propionyltransferase (EC 6.2.1.1, 6.2.1.17), encoded by Noc_0873. KEGG R00926.
- H(+) + ATP + propionate <-> diphosphate(3-) + propanoyl-AMP(1-) in the intracellular. ATP:propanoate adenylyltransferase (EC 2.8.3.1, 6.2.1.1, 6.2.1.17), encoded by Noc_0873. KEGG R01354.
- ATP + propionate <-> propanoyl phosphate + ADP in the intracellular. ATP:propanoate phosphotransferase (EC 2.7.2.1, 2.7.2.15), encoded by Noc_2716. KEGG R01353.
- H2O + oxaloacetate + propionyl-CoA(4-) <-> H(+) + (2R,3S)-2-methylcitrate + CoA in the intracellular. propanoyl-CoA:oxaloacetate C-propanoyltransferase (thioester-hydrolysing, 1-carboxyethyl-forming) (EC 2.3.3.5, 4.1.3.31), encoded by Noc_2208. KEGG R00931.
- (2R,3S)-2-methylcitrate <-> (Z)-but-2-ene-1,2,3-tricarboxylate + H2O in the intracellular. 2-Hydroxybutane-1,2,3-tricarboxylate hydro-lyase (EC 4.2.1.79), encoded by Noc_2207. KEGG R04424.
- (2S,3R)-3-hydroxybutane-1,2,3-tricarboxylate <-> (Z)-but-2-ene-1,2,3-tricarboxylate + H2O in the intracellular. (2S,3R)-3-Hydroxybutane-1,2,3-tricarboxylate hydro-lyase (EC 4.2.1.99), encoded by Noc_2103 or MetaCyc_GCI3_2136_MONOMER. KEGG R04425.
- ADP + phosphate + succinyl-CoA(5-) <-> CoA + succinate(2-) + ATP in the intracellular. Succinate:CoA ligase (ADP-forming) (EC 6.2.1.4, 6.2.1.5), encoded by Noc_0713 or Noc_0714. KEGG R00405.
- pyruvate + succinate(2-) <-> (2S,3R)-3-hydroxybutane-1,2,3-tricarboxylate in the intracellular. (2S,3R)-3-hydroxybutane-1,2,3-tricarboxylate pyruvate-lyase (succinate-forming) (EC 4.1.3.30), encoded by Noc_2209 or MetaCyc_GCI3_2243_MONOMER. KEGG R00409.
- H(+) + CoA + succinate(2-) + GTP <-> GDP(2-) + phosphate + succinyl-CoA(5-) in the intracellular. Succinate:CoA ligase (GDP-forming) (EC 6.2.1.4), encoded by Noc_0713 or Noc_0714. KEGG R00432.
- succinyl-CoA(5-) <-> (R)-methylmalonyl-CoA(5-) in the intracellular. (R)-Methylmalonyl-CoA CoA-carbonylmutase (EC 5.4.99.2), encoded by Noc_1893. KEGG R00833.

Subsystem: Propanoate metabolism